1403338.3 (emmamglass/Bacterial_Pathogens_GENRE_Database): Lysine biosynthesis
Organism: Porphyromonas gingivalis A7A1-28
9 reactions and 11 genes.
The model file names no subsystems; reactions are grouped by the subsystem or pathway that their identifiers have in BiGG, VMH, KEGG or MetaCyc, so a group may be only a fragment of its pathway.
Identifiers like pgn:PGN_0713 are KEGG genes, often of other species, which seem to stand in for this genome's matching genes.

1. N6-(L-1,3-Dicarboxypropyl)-L-Lysine:Nad+ Oxidoreductase (L-Lysine-Forming), EC 1.5.1.7
   Saccharopine + H2O + NAD ⇌ NADH + 2-Oxoglutarate + L-Lysine + H+  (cytosol)
   Genes: pgn:PGN_0713

2. 2-Aminoadipic Aminotransferase, EC 2.6.1.39
   L-2-Aminoadipate + 2-Oxoglutarate ⇌ 2-Oxoadipate + L-Glutamate  (cytosol)
   Genes: has:Halsa_2304

3. Udp-N-Acetylmuramoyl-L-Alanyl-D-Glutamate:(L)-Meso-2,6-Diaminoheptanedioate Gamma-Ligase (Adp-Forming), EC 6.3.2.13
   meso-2,6-Diaminopimelate + ATP + UDP-N-acetylmuramoyl-L-alanyl-D-glutamate → UDP-N-acetylmuramoyl-L-alanyl-D-gamma-glutamyl-meso-2-6-diaminopimelate + ADP + Phosphate + H+  (cytosol)
   Genes: pgi:PG_0576 or smur:BWP33_05770

4. UDP-N-acetylmuramoyl-L-alanyl-D-glutamyl-meso-2,6-diaminopimeloyl-D-alanyl-D-alanine synthetase, EC 6.3.2.10, 6.3.2.15
   Ala-Ala + UDP-N-acetylmuramoyl-L-alanyl-D-gamma-glutamyl-meso-2-6-diaminopimelate + ATP ⇌ UDP-N-acetylmuramoyl-L-alanyl-D-glutamyl-6-carboxy-L-lysyl-D-alanyl- D-alanine + ADP + Phosphate + H+  (cytosol)
   Genes: pgt:PGTDC60_1102 or hmo:HM1_1592 or net:Neut_0908

5. (S)-2,3,4,5-tetrahydropyridine-2,6-dicarboxylate:NAD(P)+ oxidoreductase, EC 1.3.1.26
   tetrahydrodipicolinate + NAD ⇌ Dihydrodipicolinate + NADH + H+  (cytosol)
   Genes: pgi:PG_2002

6. (S)-2,3,4,5-tetrahydropyridine-2,6-dicarboxylate:NAD(P)+ oxidoreductase, EC 1.3.1.26
   NADP + tetrahydrodipicolinate ⇌ NADPH + H+ + Dihydrodipicolinate  (cytosol)
   Genes: pgi:PG_2002

7. N-Succinyl-LL-2,6-diaminoheptanedioate amidohydrolase, EC 3.5.1.18
   N-Succinyl-L-2,6-diaminopimelate + H2O ⇌ LL-2,6-Diaminopimelate + Succinate  (cytosol)
   Genes: sda:GGS_0373

8. meso-2,6-diaminoheptanedioate:NADP+ oxidoreductase (deaminating), EC 1.4.1.16
   H2O + NADP + meso-2,6-Diaminopimelate ⇌ L-2-Amino-6-oxopimelate + NADPH + NH3 + H+  (cytosol)
   Genes: pgi:PG_0806

9. DAP-decarboxylase, EC 4.1.1.20
   H+ + meso-2,6-Diaminopimelate → CO2 + L-Lysine  (cytosol)
   Genes: pgt:PGTDC60_0051

Genes: pgt:PGTDC60_1102, hmo:HM1_1592, net:Neut_0908, pgn:PGN_0713, pgi:PG_0576, smur:BWP33_05770, pgi:PG_2002, sda:GGS_0373, has:Halsa_2304, pgi:PG_0806, pgt:PGTDC60_0051